546275.3 (emmamglass/ProbioticsAndWomensHealth): Glycerolipid metabolism
Organism: Fusobacterium periodonticum ATCC 33693
6 reactions and 6 genes.
The model file names no subsystems; reactions are grouped by the subsystem or pathway that their identifiers have in BiGG, VMH, KEGG or MetaCyc, so a group may be only a fragment of its pathway.
The model names genes by KEGG entries, such as fpd:CTM68_02550. These are probably homologs, not this organism's own genes.

1. Diacylglycerol Acylhydrolase (rxn15536_c), EC 3.1.1.3, 3.1.1.79
   1,2-Diacyl-sn-glycerol + H2O <=> Carboxylic acid + Glyceride + H+  (cytosol)
   Genes: fpd:CTM68_02550 or lot:AXF11_01260

2. Monoacylglycerol Acylhydrolase (rxn15667_c), EC 3.1.1.23, 3.1.1.79
   H2O + Glyceride <=> Carboxylic acid + H+ + Glycerol  (cytosol)
   Genes: lie:LIF_A0757

3. ATP:glycerol 3-phosphotransferase (rxn00615_c), EC 2.7.1.30
   ATP + Glycerol <=> ADP + H+ + Glycerol-3-phosphate  (cytosol)
   Genes: fpd:CTM68_03185

4. Triacylglycerol acylhydrolase (rxn15315_c), EC 3.1.1.3
   Triglyceride + H2O <=> 1,2-Diacyl-sn-glycerol + Fatty acid + H+  (cytosol)
   Genes: fpd:CTM68_02550 or lot:AXF11_01260

5. ATP:1,2-diacylglycerol 3-phosphotransferase (rxn06139_c), EC 2.7.1.107
   ATP + 1,2-Diacyl-sn-glycerol <=> ADP + H+ + 1,2-diacyl-sn-glycerol 3-phosphate  (cytosol)
   Genes: apr:Apre_0330

6. D-Glyceraldehyde:Nad+ Oxidoreductase (rxn32139_c), EC 1.2.1.3
   H2O + NAD + D-Glyceraldehyde => NADH + 2 H+ + Glycerate  (cytosol)
   Genes: fpei:C4N17_12150

Genes: fpd:CTM68_02550, lot:AXF11_01260, apr:Apre_0330, lie:LIF_A0757, fpei:C4N17_12150, fpd:CTM68_03185